SRR9222236.asm1 (Gibbons-Lab/2021_microbiome_course_data): Cysteine Metabolism
Organism: an organism or community that the file does not name
15 reactions and 15 genes.
The model file names no subsystems; reactions are grouped by the subsystem or pathway that their identifiers have in BiGG, VMH, KEGG or MetaCyc, so a group may be only a fragment of its pathway.

- 3-Sulfino-L-alanine + 2-Oxoglutarate + H+ ⇌ 3-Sulfinopyruvate + L-Glutamate in the cytosol. 3-sulfino-alanine transaminase (irreversible) (EC 2.6.1.1), encoded by k79_60_20.
- Cys Gly + H2O → L-Cysteine + Glycine in the cytosol. Alanyl aminopeptidase (cys-gly) (EC 3.4.11.1, 3.4.11.2, 3.4.11.23, 3.4.13.-, 3.4.13.18), encoded by k79_100_46 or k79_108_51 or k79_61_90 or k79_74_37 or (k79_100_46 and k79_107_32 and k79_32_57).
- L-Cysteine + H2O → Hydrogen sulfide + Ammonium + Pyruvate in the cytosol. Cysteine Desulfhydrase (EC 4.4.1.1, 4.4.1.28, 4.4.1.8), encoded by k79_83_50.
- O-Acetyl-L-serine + Hydrogen sulfide → Acetate + L-Cysteine + H+ in the cytosol. Cysteine synthase (EC 2.5.1.47, 2.5.1.65), encoded by k79_72_43.
- L-Cysteine ⇌ L-Alanine + Sulfur in the cytosol. Cysteine desulfurase, encoded by k79_61_90.
- 2-Oxoglutarate + L-Cysteine → L-Glutamate + Mercaptopyruvate in the cytosol. Cysteine transaminase (EC 2.6.1.1, 2.6.1.3), encoded by k79_60_20 or k79_83_50.
- O-Acetyl-L-serine + Hydrogen sulfide → Acetate + L-Cysteine + H+ in the cytosol. Cysteine synthase (EC 2.5.1.47, 2.5.1.65), encoded by k79_72_43.
- 3-Sulfino-L-alanine + 2-Oxoglutarate + H+ → 3-Sulfinopyruvate + L-Glutamate in the cytosol. ASPA2, encoded by k79_83_50.
- 3'-Phosphoadenylyl sulfate + Reduced thioredoxin → 2 H+ + Adenosine 3',5'-bisphosphate + Sulfite + Oxidized thioredoxin in the cytosol. Phosphoadenylyl-sulfate reductase (thioredoxin) (EC 1.8.4.8), encoded by k79_122_9 or k79_17_67.
- H2O + Adenosine 3',5'-bisphosphate → AMP + Phosphate in the cytosol. 3',5'-bisphosphate nucleotidase (EC 3.1.3.7, 3.1.3.97), encoded by k79_126_48.
- 5 H+ + 3 NADPH + Sulfite → 3 H2O + Hydrogen sulfide + 3 NADP+ in the cytosol. Sulfite reductase (NADPH2) (EC 1.8.1.2), encoded by k79_16_22 and k79_23_68.
- Acetyl-CoA + L-Serine ⇌ O-Acetyl-L-serine + CoA in the cytosol. Serine O-acetyltransferase (EC 2.3.1.30), encoded by k79_2_3.
- O-Acetyl-L-serine + Reduced thioredoxin + Thiosulfate → Acetate + L-Cysteine + H+ + Sulfite + Oxidized thioredoxin in the cytosol. Cysteine synthase  Thiosulfate (EC 2.5.1.47, 2.5.1.49, 4.2.99.8), encoded by k79_72_43.
- O-Acetyl-L-serine + Thiosulfate → Acetate + S-Sulfo-L-cysteine in the cytosol. O-acetyl-L-serine sulfhydrylase (EC 2.5.1.47), encoded by k79_72_43.
- 2 Reduced glutathione + S-Sulfo-L-cysteine → L-Cysteine + Oxidized glutathione + H+ + Sulfite in the cytosol. S-sulfo-L-cysteine sulfite lyase, no gene assigned.

Genes: k79_60_20, k79_72_43, k79_100_46, k79_108_51, k79_61_90, k79_74_37, k79_107_32, k79_32_57, k79_83_50, k79_126_48, k79_122_9, k79_17_67, k79_2_3, k79_16_22, k79_23_68